AGORA2 Enterococcus faecalis JH1: Glycerophospholipid metabolism (part 2 of 2)
Organism: Enterococcus faecalis JH1
177 reactions and 59 genes.

reaction | equation | compartment | EC | gene rule | PMID
isotetradecanoyl-1-acylglycerol-3-phosphate O-acyltransferase | 1-isotetradecanoyl-sn-glycerol 3-phosphate (12-methyl-tridecanoyl, iso-C14) + fa1coa,Iso-C14:0 CoA Isotetradecanoyl-CoA -> CoA + H+ + 1,2-diisotetradecanoyl-sn-glycerol 3-phosphate (12-methyl-tridecanoyl, iso-C14) | cytosol | 2.3.1.51 | WP_002356461.1 or EFIG_RS18600 | -
isotetradecanoyl-phosphatidate cytidylyltransferase | CTP + H+ + 1,2-diisotetradecanoyl-sn-glycerol 3-phosphate (12-methyl-tridecanoyl, iso-C14) -> CDP-1,2-diisotetradecanoylglycerol (12-methyl-tridecanoyl, iso-C14) + Diphosphate | cytosol | 2.7.7.41 | EFIG_RS17850 or WP_002359680.1 | -
isotetradecanoyl-CDPdiacylglycerolsn-glycerol-3-phosphate 3-phosphatidyltransferase | CDP-1,2-diisotetradecanoylglycerol (12-methyl-tridecanoyl, iso-C14) + Glycerol 3-phosphate -> CMP + H+ + Phosphatidylglycerophosphate (12-methyltridecanoyl, iso-C14) | cytosol | 2.7.8.5 | EFIG_RS10715 or WP_002365382.1 | -
isotetradecanoyl-Phosphatidylglycerophosphate phosphohydrolase | H2O + Phosphatidylglycerophosphate (12-methyltridecanoyl, iso-C14) -> Phosphatidylglycerol (12-methyltridecanoyl, iso-C14) + phosphate | cytosol | 3.1.3.27 | WP_002355457.1 | -
isopentadecanoyl-glycerol-3-phosphate O-acyltransferase | Glycerol 3-phosphate + H+ + fa3coa,Iso-C15:0 CoA Isopentadecanoyl-CoA -> 1-isopentadecanoyl-sn-glycerol 3-phosphate (13-methyl-tetradecanoyl, iso-C15) + CoA | cytosol | 2.3.1.15 | EFIG_RS10900 and unknown gene | -
isopentadecanoyl-1-acylglycerol-3-phosphate O-acyltransferase | 1-isopentadecanoyl-sn-glycerol 3-phosphate (13-methyl-tetradecanoyl, iso-C15) + fa3coa,Iso-C15:0 CoA Isopentadecanoyl-CoA -> CoA + H+ + 1,2-diisopentadecanoyl-sn-glycerol 3-phosphate (13-methyl-tetradecanoyl, iso-C15) | cytosol | 2.3.1.51 | EFIG_RS18600 or WP_002356461.1 | -
isopentadecanoyl-phosphatidate cytidylyltransferase | CTP + H+ + 1,2-diisopentadecanoyl-sn-glycerol 3-phosphate (13-methyl-tetradecanoyl, iso-C15) -> CDP-1,2-diisopentadecanoylglycerol (13-methyl-tetradecanoyl, iso-C15) + Diphosphate | cytosol | 2.7.7.41 | WP_002359680.1 or EFIG_RS17850 | -
isopentadecanoyl-CDPdiacylglycerolsn-glycerol-3-phosphate 3-phosphatidyltransferase | CDP-1,2-diisopentadecanoylglycerol (13-methyl-tetradecanoyl, iso-C15) + Glycerol 3-phosphate -> CMP + H+ + Phosphatidylglycerophosphate (13-methyltetradecanoyl, iso-C15) | cytosol | 2.7.8.5 | EFIG_RS10715 or WP_002365382.1 | -
isopentadecanoyl-Phosphatidylglycerophosphate phosphohydrolase | H2O + Phosphatidylglycerophosphate (13-methyltetradecanoyl, iso-C15) -> Phosphatidylglycerol (13-methyltetradecanoyl, iso-C15) + phosphate | cytosol | 3.1.3.27 | WP_002355457.1 | -
isohexadecanoyl-glycerol-3-phosphate O-acyltransferase | Glycerol 3-phosphate + H+ + fa6coa,Iso-C16:0 CoA Isohexadecanoyl-CoA -> 1-isohexadecanoyl-sn-glycerol 3-phosphate (14-methyl-pentadecanoyl, iso-C16) + CoA | cytosol | 2.3.1.15 | EFIG_RS10900 and unknown gene | -
isohexadecanoyl-1-acylglycerol-3-phosphate O-acyltransferase | 1-isohexadecanoyl-sn-glycerol 3-phosphate (14-methyl-pentadecanoyl, iso-C16) + fa6coa,Iso-C16:0 CoA Isohexadecanoyl-CoA -> CoA + H+ + 1,2-diisohexadecanoyl-sn-glycerol 3-phosphate (14-methyl-pentadecanoyl, iso-C16) | cytosol | 2.3.1.51 | EFIG_RS18600 or WP_002356461.1 | -
isohexadecanoyl-phosphatidate cytidylyltransferase | CTP + H+ + 1,2-diisohexadecanoyl-sn-glycerol 3-phosphate (14-methyl-pentadecanoyl, iso-C16) -> CDP-1,2-diisohexadecanoylglycerol (14-methyl-pentadecanoyl, iso-C16) + Diphosphate | cytosol | 2.7.7.41 | EFIG_RS17850 or WP_002359680.1 | -
isohexadecanoyl-CDPdiacylglycerolsn-glycerol-3-phosphate 3-phosphatidyltransferase | CDP-1,2-diisohexadecanoylglycerol (14-methyl-pentadecanoyl, iso-C16) + Glycerol 3-phosphate -> CMP + H+ + Phosphatidylglycerophosphate (14-methylpentadecanoyl, iso-C16) | cytosol | 2.7.8.5 | EFIG_RS10715 or WP_002365382.1 | -
isohexadecanoyl-Phosphatidylglycerophosphate phosphohydrolase | H2O + Phosphatidylglycerophosphate (14-methylpentadecanoyl, iso-C16) -> Phosphatidylglycerol (14-methylpentadecanoyl, iso-C16) + phosphate | cytosol | 3.1.3.27 | WP_002355457.1 | -
isoheptadecanoyl-glycerol-3-phosphate O-acyltransferase | Glycerol 3-phosphate + fa11coa, Iso-C17:0 CoA Isoheptadecanoyl-CoA -> 1-isoheptadecanoyl-sn-glycerol 3-phosphate (15-methyl-hexadecanoyl, iso-C17) + CoA | cytosol | 2.3.1.15 | unknown gene and EFIG_RS10900 | -
isoheptadecanoyl-1-acylglycerol-3-phosphate O-acyltransferase | 1-isoheptadecanoyl-sn-glycerol 3-phosphate (15-methyl-hexadecanoyl, iso-C17) + fa11coa, Iso-C17:0 CoA Isoheptadecanoyl-CoA -> CoA + 1,2-diisoheptadecanoyl-sn-glycerol 3-phosphate (15-methyl-hexadecanoyl, iso-C17) | cytosol | 2.3.1.51 | WP_002356461.1 or EFIG_RS18600 | -
isoheptadecanoyl-phosphatidate cytidylyltransferase | CTP + H+ + 1,2-diisoheptadecanoyl-sn-glycerol 3-phosphate (15-methyl-hexadecanoyl, iso-C17) -> CDP-1,2-diisoheptadecanoylglycerol (15-methyl-hexadecanoyl, iso-C17) + Diphosphate | cytosol | 2.7.7.41 | EFIG_RS17850 or WP_002359680.1 | -
isoheptadecanoyl-CDPdiacylglycerolsn-glycerol-3-phosphate 3-phosphatidyltransferase | CDP-1,2-diisoheptadecanoylglycerol (15-methyl-hexadecanoyl, iso-C17) + Glycerol 3-phosphate -> CMP + H+ + Phosphatidylglycerophosphate (15-methyl-hexadecanoyl, iso-C17) | cytosol | 2.7.8.5 | WP_002365382.1 or EFIG_RS10715 | -
isoheptadecanoyl-Phosphatidylglycerophosphate phosphohydrolase | H2O + Phosphatidylglycerophosphate (15-methyl-hexadecanoyl, iso-C17) -> Phosphatidylglycerol (15-methyl-hexadecanoyl, iso-C17) + phosphate | cytosol | 3.1.3.27 | WP_002355457.1 | -
isoheptadecanoyl-CDPdiacylglycerol-serine O-phosphatidyltransferase | CDP-1,2-diisoheptadecanoylglycerol (15-methyl-hexadecanoyl, iso-C17) + L-serine -> CMP + H+ + Phosphatidylserine (15-methyl-hexadecanoyl, iso-C17) | cytosol | 2.7.8.8 | - | -
isoheptadecanoyl-phosphatidylserine decarboxylase | H+ + Phosphatidylserine (15-methyl-hexadecanoyl, iso-C17) -> CO2 + Phosphatidylethanolamine (15-methyl-hexadecanoyl, iso-C17) | cytosol | 4.1.1.65 | - | -
isoheptadecanoyl-phosphatidic acid phosphatase | H2O + 1,2-diisoheptadecanoyl-sn-glycerol 3-phosphate (15-methyl-hexadecanoyl, iso-C17) -> 1,2-Diisoheptadecanoyl-sn-glycerol + phosphate | cytosol | 3.1.3.4 | - | -
isoheptadecanoyl-Diacylglycerol kinase | 1,2-Diisoheptadecanoyl-sn-glycerol + ATP -> ADP + H+ + 1,2-diisoheptadecanoyl-sn-glycerol 3-phosphate (15-methyl-hexadecanoyl, iso-C17) | cytosol | 2.7.1.107 | WP_002356498.1 or WP_002371488.1 or WP_002391508.1 or WP_002372260.1 or EFIG_RS17500 | -
glycerol-3-phosphate cytidylyltransferase | CTP + Glycerol 3-phosphate + H+ -> CDPglycerol + Diphosphate | cytosol | 2.7.7.39 | WP_002356917.1 or EFIG_RS16720 | -
Glycerol-3-Phosphate Dehydrogenase (NAD) | Glycerol 3-phosphate + NAD+ <-> Dihydroxyacetone phosphate + H+ + NADH | cytosol | 1.1.1.94 | EFIG_RS15250 or EFIG_RS15250 | -
Alkaline Phosphatase | Dihydroxyacetone phosphate + H2O -> glycerone + phosphate | cytosol | 3.1.3.1 | WP_002371818.1 or WP_002371704.1 or EFIG_RS11525 or WP_002361977.1 | -
glycerol-3-phosphate dehydrogenase (NADP) | Glycerol 3-phosphate + NADP+ -> Dihydroxyacetone phosphate + H+ + NADPH | cytosol | 1.1.1.94 | EFIG_RS15250 or EFIG_RS15250 | -
glycerol 3 phosphate oxidase | Glycerol 3-phosphate + O2 -> Dihydroxyacetone phosphate + Hydrogen peroxide | cytosol | 1.1.3.21 | EFIG_RS15865 or WP_002370986.1 | -
Glycerophosphodiester glycerophosphohydrolase | Glycerophosphodiester + H2O <-> Glycerol 3-phosphate + H+ + alcohol | cytosol | - | WP_002398465.1 | -
N-Acyl-L-amino-acid amidohydrolase | N-Acyl-L-amino acid + H2O <-> R total + H+ + L-2-Amino acid | cytosol | - | WP_002365400.1 | -
CTP:D-fructose-6-phosphate 1-phosphotransferase | CTP + D-Fructose 6-phosphate <-> CDP + D-Fructose 1,6-bisphosphate + H+ | cytosol | - | EFIG_RS07450 | -
diacylglycerol kinase (n-C12:0) | 1,2-Diacyl-sn-glycerol (didodecanoyl, n-C12:0) + ATP -> ADP + H+ + 1,2-didodecanoyl-sn-glycerol 3-phosphate | cytosol | 2.7.1.107 | WP_002371488.1 or WP_002391508.1 or WP_002356498.1 or EFIG_RS17500 or WP_002372260.1 | -
diacylglycerol kinase (n-C14:0) | 1,2-Diacyl-sn-glycerol (ditetradecanoyl, n-C14:0) + ATP -> ADP + H+ + 1,2-ditetradecanoyl-sn-glycerol 3-phosphate | cytosol | 2.7.1.107 | WP_002356498.1 or WP_002371488.1 or WP_002391508.1 or WP_002372260.1 or EFIG_RS17500 | -
diacylglycerol kinase (n-C14:1) | 1,2-Diacyl-sn-glycerol (ditetradec-7-enoyl, n-C14:1) + ATP -> ADP + H+ + 1,2-ditetradec-7-enoyl-sn-glycerol 3-phosphate | cytosol | 2.7.1.107 | WP_002371488.1 or WP_002391508.1 or WP_002356498.1 or EFIG_RS17500 or WP_002372260.1 | -
diacylglycerol kinase (n-C16:0) | 1,2-Diacyl-sn-glycerol (dihexadecanoyl, n-C16:0) + ATP -> ADP + H+ + 1,2-dihexadecanoyl-sn-glycerol 3-phosphate | cytosol | 2.7.1.107 | WP_002372260.1 or EFIG_RS17500 or WP_002356498.1 or WP_002371488.1 or WP_002391508.1 | -
diacylglycerol kinase (n-C16:1) | 1,2-Diacyl-sn-glycerol (dihexadec-9-enoyl, n-C16:1) + ATP -> ADP + H+ + 1,2-dihexadec-9-enoyl-sn-glycerol 3-phosphate | cytosol | 2.7.1.107 | WP_002356498.1 or WP_002391508.1 or WP_002371488.1 or WP_002372260.1 or EFIG_RS17500 | -
diacylglycerol kinase (n-C18:1) | 1,2-Diacyl-sn-glycerol (dioctadec-11-enoyl, n-C18:1) + ATP -> ADP + H+ + 1,2-dioctadec-11-enoyl-sn-glycerol 3-phosphate | cytosol | 2.7.1.107 | WP_002391508.1 or WP_002371488.1 or WP_002356498.1 or EFIG_RS17500 or WP_002372260.1 | -
Ethanolamine-Phosphate Cytidylyltransferase | (2-Aminoethyl)phosphonate + CTP + H+ -> CMP-2-aminoethylphosphonate + Diphosphate | cytosol | 2.7.7.14 | EFIG_RS19195 | -
Glycerol 1,2-cyclic phosphate 2-glycerophosphohydrolase | Glycerol 1,2-cyclic phosphate + H2O <-> DL-Glyceryl 1-phosphate | cytosol | - | WP_002398465.1 | -
Glycerophosphodiester Phosphodiesterase (Glycerophosphocholine) | sn-Glycero-3-phosphocholine + H2O -> Choline + Glycerol 3-phosphate + H+ | cytosol | 3.1.4.2, 3.1.4.46 | (EFIG_RS07620 or WP_002363211.1 or EFIG_RS15760 or WP_002372076.1 or WP_002364138.1 or EFIG_RS16690 or EFIG_RS16165) or WP_002398465.1 | -
Choline dehydrogenase (NADP) | Choline + NADP+ <-> betaine aldehyde + H+ + NADPH | cytosol | - | EFIG_RS14705 or WP_002365378.1 or EFIG_RS08260 or WP_002357501.1 | -
Choline Kinase | ATP + Choline -> ADP + choline phosphate(1-) + H+ | cytosol | 2.7.1.32 | WP_002364716.1 or EFIG_RS08280 | -
anteisopentadecanoyl-Diacylglycerol kinase | 1,2-Dianteisopentadecanoyl-sn-glycerol + ATP -> ADP + H+ + 1,2-dianteisopentadecanoyl-sn-glycerol 3-phosphate (12-methyl-tetradecanoyl, anteiso-C15) | cytosol | 2.7.1.107 | WP_002356498.1 or WP_002391508.1 or WP_002371488.1 or WP_002372260.1 or EFIG_RS17500 | -
isohexadecanoyl-Diacylglycerol kinase | 1,2-Diisohexadecanoyl-sn-glycerol + ATP -> ADP + H+ + 1,2-diisohexadecanoyl-sn-glycerol 3-phosphate (14-methyl-pentadecanoyl, iso-C16) | cytosol | 2.7.1.107 | WP_002356498.1 or WP_002371488.1 or WP_002391508.1 or WP_002372260.1 or EFIG_RS17500 | -
isopentadecanoyl-Diacylglycerol kinase | 1,2-Diisopentadecanoyl-sn-glycerol + ATP -> ADP + H+ + 1,2-diisopentadecanoyl-sn-glycerol 3-phosphate (13-methyl-tetradecanoyl, iso-C15) | cytosol | 2.7.1.107 | WP_002391508.1 or WP_002371488.1 or WP_002356498.1 or EFIG_RS17500 or WP_002372260.1 | -
isotetradecanoyl-Diacylglycerol kinase | 1,2-Diisotetradecanoyl-sn-glycerol + ATP -> ADP + H+ + 1,2-diisotetradecanoyl-sn-glycerol 3-phosphate (12-methyl-tridecanoyl, iso-C14) | cytosol | 2.7.1.107 | WP_002391508.1 or WP_002371488.1 or WP_002356498.1 or EFIG_RS17500 or WP_002372260.1 | -
Lysolecithin 2,3-acylmutase | 2-Acyl-Sn-Glycero-3-Phosphocholine <-> lysophosphatidylcholine | cytosol | - | EFIG_RS16645 or WP_002356936.1 or EFIG_RS17565 or EFIG_RS07145 | -
Lysophospholipase L1 (2-acylglycerophosphoethanolamine, n-C12:0) | 1-Acyl-sn-glycero-3-phosphoethanolamine (n-C12:0) + H2O -> laurate + sn-Glycero-3-phosphoethanolamine + H+ | cytosol | 3.1.1.5 | EFIG_RS12305 | -
Glycerophosphodiester phosphodiesterase (Glycerophosphoethanolamine) | sn-Glycero-3-phosphoethanolamine + H2O -> Ethanolamine + Glycerol 3-phosphate + H+ | cytosol | 3.1.4.46 | (WP_002372076.1 or WP_002364138.1 or EFIG_RS16690 or EFIG_RS16165 or EFIG_RS15760 or WP_002363211.1 or EFIG_RS07620) or WP_002398465.1 | -
Lysophospholipase L1 (2-acylglycerophosphoethanolamine, n-C14:0) | 1-Acyl-sn-glycero-3-phosphoethanolamine (n-C14:0) + H2O -> sn-Glycero-3-phosphoethanolamine + H+ + tetradecanoate (n-C14:0) | cytosol | 3.1.1.5 | EFIG_RS12305 | -
Lysophospholipase L1 (2-acylglycerophosphoethanolamine, n-C14:1) | 1-Acyl-sn-glycero-3-phosphoethanolamine (n-C14:1) + H2O -> sn-Glycero-3-phosphoethanolamine + H+ + tetradecenoate (n-C14:1) | cytosol | 3.1.1.5 | EFIG_RS12305 | -
Lysophospholipase L1 (2-acylglycerophosphoethanolamine, n-C16:0) | 1-Acyl-sn-glycero-3-phosphoethanolamine (n-C16:0) + H2O -> sn-Glycero-3-phosphoethanolamine + H+ + Hexadecanoate (n-C16:0) | cytosol | 3.1.1.5 | EFIG_RS12305 | -
Lysophospholipase L1 (2-acylglycerophosphoethanolamine, n-C16:1) | 1-Acyl-sn-glycero-3-phosphoethanolamine (n-C16:1) + H2O -> sn-Glycero-3-phosphoethanolamine + H+ + Hexadecenoate (n-C16:1) | cytosol | 3.1.1.5 | EFIG_RS12305 | -
Lysophospholipase L1 (2-acylglycerophosphoethanolamine, n-C18:0) | 1-Acyl-sn-glycero-3-phosphoethanolamine (n-C18:0) + H2O -> sn-Glycero-3-phosphoethanolamine + H+ + octadecanoate (n-C18:0) | cytosol | 3.1.1.5 | EFIG_RS12305 | -
Lysophospholipase L1 (2-acylglycerophosphoethanolamine, n-C18:1) | 1-Acyl-sn-glycero-3-phosphoethanolamine (n-C18:1) + H2O -> sn-Glycero-3-phosphoethanolamine + H+ + octadecenoate (n-C18:1) | cytosol | 3.1.1.5 | EFIG_RS12305 | -
Lysophospholipase L1 (2-acylglycerophosphoglycerol, n-C12:0) | 1-Acyl-sn-glycero-3-phosphoglycerol (n-C12:0) + H2O -> laurate + Glycerophosphoglycerol + H+ | cytosol | 3.1.1.5 | EFIG_RS12305 | -
Glycerophosphodiester phosphodiesterase (Glycerophosphoglycerol) | Glycerophosphoglycerol + H2O -> Glycerol 3-phosphate + Glycerol + H+ | cytosol | 3.1.4.46 | EFIG_RS15760 or EFIG_RS16165 or WP_002372076.1 or WP_002364138.1 or EFIG_RS16690 or EFIG_RS07620 or WP_002363211.1 | -
Lysophospholipase L1 (2-acylglycerophosphoglycerol, n-C14:0) | 1-Acyl-sn-glycero-3-phosphoglycerol (n-C14:0) + H2O -> Glycerophosphoglycerol + H+ + tetradecanoate (n-C14:0) | cytosol | 3.1.1.5 | EFIG_RS12305 | -
Lysophospholipase L1 (2-acylglycerophosphoglycerol, n-C14:1) | 1-Acyl-sn-glycero-3-phosphoglycerol (n-C14:1) + H2O -> Glycerophosphoglycerol + H+ + tetradecenoate (n-C14:1) | cytosol | 3.1.1.5 | EFIG_RS12305 | -
Lysophospholipase L1 (2-acylglycerophosphoglycerol, n-C16:0) | 1-Acyl-sn-glycero-3-phosphoglycerol (n-C16:0) + H2O -> Glycerophosphoglycerol + H+ + Hexadecanoate (n-C16:0) | cytosol | 3.1.1.5 | EFIG_RS12305 | -
Lysophospholipase L1 (2-acylglycerophosphoglycerol, n-C16:1) | 1-Acyl-sn-glycero-3-phosphoglycerol (n-C16:1) + H2O -> Glycerophosphoglycerol + H+ + Hexadecenoate (n-C16:1) | cytosol | 3.1.1.5 | EFIG_RS12305 | -
Lysophospholipase L1 (2-acylglycerophosphoglycerol, n-C18:0) | 1-Acyl-sn-glycero-3-phosphoglycerol (n-C18:0) + H2O -> Glycerophosphoglycerol + H+ + octadecanoate (n-C18:0) | cytosol | 3.1.1.5 | EFIG_RS12305 | -
Lysophospholipase L1 (2-acylglycerophosphoglycerol, n-C18:1) | 1-Acyl-sn-glycero-3-phosphoglycerol (n-C18:1) + H2O -> Glycerophosphoglycerol + H+ + octadecenoate (n-C18:1) | cytosol | 3.1.1.5 | EFIG_RS12305 | -
Lysophospholipase L2 (2-acylglycerophosphotidate, n-C12:0) | 2-dodecanoyl-sn-glycerol 3-phosphate + H2O -> laurate + Glycerol 3-phosphate + 2 H+ | cytosol | 3.1.1.5 | EFIG_RS12305 | -
Lysophospholipase L2 (2-acylglycerophosphotidate, n-C14:0) | 2-tetradecanoyl-sn-glycerol 3-phosphate + H2O -> Glycerol 3-phosphate + 2 H+ + tetradecanoate (n-C14:0) | cytosol | 3.1.1.5 | EFIG_RS12305 | -
Lysophospholipase L2 (2-acylglycerophosphotidate, n-C14:1) | 2-tetradec-7-enoyl-sn-glycerol 3-phosphate + H2O -> Glycerol 3-phosphate + 2 H+ + tetradecenoate (n-C14:1) | cytosol | 3.1.1.5 | EFIG_RS12305 | -
Lysophospholipase L2 (2-acylglycerophosphotidate, n-C16:0) | 2-hexadecanoyl-sn-glycerol 3-phosphate + H2O -> Glycerol 3-phosphate + 2 H+ + Hexadecanoate (n-C16:0) | cytosol | 3.1.1.5 | EFIG_RS12305 | -
Lysophospholipase L2 (2-acylglycerophosphotidate, n-C16:1) | 2-hexadec-9-enoyl-sn-glycerol 3-phosphate + H2O -> Glycerol 3-phosphate + 2 H+ + Hexadecenoate (n-C16:1) | cytosol | 3.1.1.5 | EFIG_RS12305 | -
Lysophospholipase L2 (2-acylglycerophosphotidate, n-C18:0) | 2-octadecanoyl-sn-glycerol 3-phosphate + H2O -> Glycerol 3-phosphate + 2 H+ + octadecanoate (n-C18:0) | cytosol | 3.1.1.5 | EFIG_RS12305 | -
Lysophospholipase L2 (2-acylglycerophosphotidate, n-C18:1) | 2-octadec-11-enoyl-sn-glycerol 3-phosphate + H2O -> Glycerol 3-phosphate + 2 H+ + octadecenoate (n-C18:1) | cytosol | 3.1.1.5 | EFIG_RS12305 | -
Lysophospholipase L2 (2-acylglycerophosphoethanolamine, n-C12:0) | 2-Acyl-sn-glycero-3-phosphoethanolamine (n-C12:0) + H2O -> laurate + sn-Glycero-3-phosphoethanolamine + H+ | cytosol | 3.1.1.5 | EFIG_RS12305 | -
Lysophospholipase L2 (2-acylglycerophosphoethanolamine, n-C14:0) | 2-Acyl-sn-glycero-3-phosphoethanolamine (n-C14:0) + H2O -> sn-Glycero-3-phosphoethanolamine + H+ + tetradecanoate (n-C14:0) | cytosol | 3.1.1.5 | EFIG_RS12305 | -
Lysophospholipase L2 (2-acylglycerophosphoethanolamine, n-C14:1) | 2-Acyl-sn-glycero-3-phosphoethanolamine (n-C14:1) + H2O -> sn-Glycero-3-phosphoethanolamine + H+ + tetradecenoate (n-C14:1) | cytosol | 3.1.1.5 | EFIG_RS12305 | -
Lysophospholipase L2 (2-acylglycerophosphoethanolamine, n-C16:0) | 2-Acyl-sn-glycero-3-phosphoethanolamine (n-C16:0) + H2O -> sn-Glycero-3-phosphoethanolamine + H+ + Hexadecanoate (n-C16:0) | cytosol | 3.1.1.5 | EFIG_RS12305 | -
Lysophospholipase L2 (2-acylglycerophosphoethanolamine, n-C16:1) | 2-Acyl-sn-glycero-3-phosphoethanolamine (n-C16:1) + H2O -> sn-Glycero-3-phosphoethanolamine + H+ + Hexadecenoate (n-C16:1) | cytosol | 3.1.1.5 | EFIG_RS12305 | -
Lysophospholipase L2 (2-acylglycerophosphoethanolamine, n-C18:0) | 2-Acyl-sn-glycero-3-phosphoethanolamine (n-C18:0) + H2O -> sn-Glycero-3-phosphoethanolamine + H+ + octadecanoate (n-C18:0) | cytosol | 3.1.1.5 | EFIG_RS12305 | -
Lysophospholipase L2 (2-acylglycerophosphoethanolamine, n-C18:1) | 2-Acyl-sn-glycero-3-phosphoethanolamine (n-C18:1) + H2O -> sn-Glycero-3-phosphoethanolamine + H+ + octadecenoate (n-C18:1) | cytosol | 3.1.1.5 | EFIG_RS12305 | -
Lysophospholipase L2 (2-acylglycerophosphoglycerol, n-C12:0) | 2-Acyl-sn-glycero-3-phosphoglycerol (n-C12:0) + H2O -> laurate + Glycerophosphoglycerol + H+ | cytosol | 3.1.1.5 | EFIG_RS12305 | -
Lysophospholipase L2 (2-acylglycerophosphoglycerol, n-C14:0) | 2-Acyl-sn-glycero-3-phosphoglycerol (n-C14:0) + H2O -> Glycerophosphoglycerol + H+ + tetradecanoate (n-C14:0) | cytosol | 3.1.1.5 | EFIG_RS12305 | -
Lysophospholipase L2 (2-acylglycerophosphoglycerol, n-C14:1) | 2-Acyl-sn-glycero-3-phosphoglycerol (n-C14:1) + H2O -> Glycerophosphoglycerol + H+ + tetradecenoate (n-C14:1) | cytosol | 3.1.1.5 | EFIG_RS12305 | -
Lysophospholipase L2 (2-acylglycerophosphoglycerol, n-C16:0) | 2-Acyl-sn-glycero-3-phosphoglycerol (n-C16:0) + H2O -> Glycerophosphoglycerol + H+ + Hexadecanoate (n-C16:0) | cytosol | 3.1.1.5 | EFIG_RS12305 | -
Lysophospholipase L2 (2-acylglycerophosphoglycerol, n-C16:1) | 2-Acyl-sn-glycero-3-phosphoglycerol (n-C16:1) + H2O -> Glycerophosphoglycerol + H+ + Hexadecenoate (n-C16:1) | cytosol | 3.1.1.5 | EFIG_RS12305 | -
Lysophospholipase L2 (2-acylglycerophosphoglycerol, n-C18:0) | 2-Acyl-sn-glycero-3-phosphoglycerol (n-C18:0) + H2O -> Glycerophosphoglycerol + H+ + octadecanoate (n-C18:0) | cytosol | 3.1.1.5 | EFIG_RS12305 | -
Lysophospholipase L2 (2-acylglycerophosphoglycerol, n-C18:1) | 2-Acyl-sn-glycero-3-phosphoglycerol (n-C18:1) + H2O -> Glycerophosphoglycerol + H+ + octadecenoate (n-C18:1) | cytosol | 3.1.1.5 | EFIG_RS12305 | -
Phosphoethanolamine Cytidyltransferase | CTP + O-phosphonatoethanaminium(1-) + H+ -> CDP-ethanolamine(1-) + Diphosphate | cytosol | 2.7.7.14 | EFIG_RS19195 | -
Alkyl Acylglycerol Phosphoethanolamine Transferase | 1-alkyl 2-acylglycerol + CDP-ethanolamine(1-) + H+ -> 1-alkyl 2-acylglycerol 3-phosphoethanolamine + CMP + H2O | cytosol | - | WP_002355894.1 or EFIG_RS08730 | -
CDP-ethanolamine:N-acylsphingosine ethanolaminephosphotransferase | CDP-ethanolamine(1-) + N-acylsphingosine -> CMP + H+ + Ceramide phosphoethanolamine | cytosol | - | WP_002356916.1 or WP_002385799.1 | -